A KEGG organism pathway
Organism: Neisseria wadsworthii (Prokaryotes > Bacteria > Betaproteobacteria > Neisseria) (part 2 of 2)
Genes are placed on KEGG's reference pathway by orthology. The organism may not use every step.

Further reactions:
* 2-Oxoglutarate <=> L-Glutamate. L-Glutamate + NADP+ + H2O <=> 2-Oxoglutarate + Ammonia + NADPH + H+ (R00248, EC 1.4.1.4). Catalysed by glutamate dehydrogenase (NADP+): gdhA (H3L96_06275).
* 5-Oxopentanoate <=> Glutarate. 5-Oxopentanoate + NAD+ + H2O <=> Glutarate + NADH + H+ (R02401, EC 1.2.1.20). Catalysed by succinate-semialdehyde dehydrogenase / glutarate-semialdehyde dehydrogenase: H3L96_00695.
* L-Lysine <=> D-Lysine (R00460, EC 5.1.1.10). Catalysed by amino-acid racemase: H3L96_05730.
* Formate + Tetrahydrofolate <=> 10-Formyltetrahydrofolate. Tetrahydrofolate + Formate + ATP <=> ADP + Orthophosphate + 10-Formyltetrahydrofolate (R00943, EC 6.3.4.3). Catalysed by formate--tetrahydrofolate ligase: H3L96_02910.
* 10-Formyltetrahydrofolate <=> 5,10-Methenyltetrahydrofolate. 5,10-Methenyltetrahydrofolate + H2O <=> 10-Formyltetrahydrofolate + H+ (R01655, EC 3.5.4.9). Catalysed by methylenetetrahydrofolate dehydrogenase (NADP+) / methenyltetrahydrofolate cyclohydrolase: folD (H3L96_11520).
* 5,10-Methenyltetrahydrofolate <=> 5,10-Methylenetetrahydrofolate. 5,10-Methylenetetrahydrofolate + NADP+ <=> 5,10-Methenyltetrahydrofolate + NADPH (R01220, EC 1.5.1.5). Catalysed by methylenetetrahydrofolate dehydrogenase (NADP+) / methenyltetrahydrofolate cyclohydrolase: folD.
* 5,10-Methylenetetrahydrofolate <=> 5-Methyltetrahydrofolate. 5-Methyltetrahydrofolate + NAD+ <=> 5,10-Methylenetetrahydrofolate + NADH + H+ (R07168, EC 1.5.1.54). Catalysed by methylenetetrahydrofolate reductase (NADH): metF (H3L96_09345).
* (2R)-3-Sulfolactate <=> 3-Sulfopyruvate. (2R)-3-Sulfolactate + NAD+ <=> 3-Sulfopyruvate + NADH + H+ (R07136, EC 1.1.1.37). Catalysed by malate dehydrogenase: H3L96_10790.
* L-Aspartate <=> 4-Phospho-L-aspartate. ATP + L-Aspartate <=> ADP + 4-Phospho-L-aspartate (R00480, EC 2.7.2.4). Catalysed by aspartate kinase: H3L96_07180.
* 4-Phospho-L-aspartate <=> L-Aspartate 4-semialdehyde. L-Aspartate 4-semialdehyde + Orthophosphate + NADP+ <=> 4-Phospho-L-aspartate + NADPH + H+ (R02291, EC 1.2.1.11). Catalysed by aspartate-semialdehyde dehydrogenase: asd (H3L96_01565).
* (S)-Malate <=> Pyruvate + CO2. (S)-Malate + NADP+ <=> Pyruvate + CO2 + NADPH + H+ (R00216, EC 1.1.1.40). Catalysed by malate dehydrogenase (oxaloacetate-decarboxylating)(NADP+): H3L96_06080.
* Thiosulfate <=> Tetrathionate. 2 Thiosulfate + 2 Ferricytochrome c <=> Tetrathionate + 2 Ferrocytochrome c (R00029, EC 1.8.2.2). Catalysed by thiosulfate dehydrogenase: H3L96_01800.
* Acetaldehyde <=> Acetate. Acetaldehyde + NAD+ + H2O <=> Acetate + NADH + H+ (R00710, EC 1.2.1.3). Catalysed by aldehyde dehydrogenase (NAD+): H3L96_06235.
* Glycolate <=> Glyoxylate. Glycolate + NAD+ <=> Glyoxylate + NADH + H+ (R00717, EC 1.1.1.29). Catalysed by glycerate dehydrogenase: H3L96_04875.
* Succinate <=> Succinyl-CoA. Succinyl-CoA + Acetate <=> Acetyl-CoA + Succinate (R10343, EC 2.8.3.18). Catalysed by succinyl-CoA:acetate CoA-transferase: H3L96_08860.
* Fumarate + Acetoacetate <=> 4-Fumarylacetoacetate. Acetoacetate + Fumarate <=> 4-Fumarylacetoacetate + H2O (R01364, EC 3.7.1.2). Catalysed by fumarylacetoacetate (FAA) hydrolase: H3L96_09650.
* (S)-Malate <=> Glyoxylate. (S)-Malate + CoA <=> Acetyl-CoA + H2O + Glyoxylate (R00472, EC 2.3.3.9). Catalysed by malate synthase: H3L96_06130.
* Pyruvate <=> Phosphoenolpyruvate. ATP + Pyruvate <=> ADP + Phosphoenolpyruvate (R00200, EC 2.7.1.40). Catalysed by pyruvate kinase: pyk (H3L96_02845).
* Pyruvate <=> Acetyl-CoA. Pyruvate + CoA + NAD+ <=> Acetyl-CoA + CO2 + NADH + H+ (R00209, EC 1.2.1.104). Catalysed by pyruvate dehydrogenase E1 component: aceE (H3L96_09705); dihydrolipoyl dehydrogenase: H3L96_05790, lpdA (H3L96_09715), lpdA (H3L96_10840); pyruvate dehydrogenase E2 component (dihydrolipoyllysine-residue acetyltransferase): aceF (H3L96_09710).
* Succinate semialdehyde <=> Succinate. Succinate semialdehyde + NAD+ + H2O <=> Succinate + NADH + H+ (R00713, EC 1.2.1.16, 1.2.1.24). Catalysed by succinate-semialdehyde dehydrogenase / glutarate-semialdehyde dehydrogenase: H3L96_00695; succinate-semialdehyde dehydrogenase: H3L96_07740.
* Succinate semialdehyde <=> Succinate. Succinate semialdehyde + NADP+ + H2O <=> Succinate + NADPH + H+ (R00714, EC 1.2.1.16, 1.2.1.79). Catalysed by succinate-semialdehyde dehydrogenase / glutarate-semialdehyde dehydrogenase: H3L96_00695; succinate-semialdehyde dehydrogenase: H3L96_07740.
* 2-Oxoglutarate <=> Succinyl-CoA. 2-Oxoglutarate + CoA + NAD+ <=> Succinyl-CoA + CO2 + NADH + H+ (R08549, EC 1.2.1.105). Catalysed by 2-oxoglutarate dehydrogenase E1 component: H3L96_10825; dihydrolipoyl dehydrogenase: H3L96_05790, lpdA; 2-oxoglutarate dehydrogenase E2 component (dihydrolipoamide succinyltransferase): odhB (H3L96_10830).
* L-Glutamate <=> L-Glutamyl-tRNA(Glu). tRNA(Glu) + L-Glutamate + ATP <=> L-Glutamyl-tRNA(Glu) + Diphosphate + AMP (R05578, EC 6.1.1.17). Catalysed by glutamyl-tRNA synthetase: H3L96_03005.
* L-Glutamyl-tRNA(Glu) <=> (S)-4-Amino-5-oxopentanoate. L-Glutamyl-tRNA(Glu) + NADPH + H+ <=> (S)-4-Amino-5-oxopentanoate + tRNA(Glu) + NADP+ (R04109, EC 1.2.1.70). Catalysed by glutamyl-tRNA reductase: H3L96_09350.
* (S)-4-Amino-5-oxopentanoate <=> 5-Aminolevulinate. 5-Aminolevulinate <=> (S)-4-Amino-5-oxopentanoate (R02272, EC 5.4.3.8). Catalysed by glutamate-1-semialdehyde 2,1-aminomutase: hemL (H3L96_02555).
* 5-Aminolevulinate <=> Porphobilinogen. 2 5-Aminolevulinate <=> Porphobilinogen + 2 H2O (R00036, EC 4.2.1.24). Catalysed by porphobilinogen synthase: hemB (H3L96_11310).
* Porphobilinogen <=> Hydroxymethylbilane. 4 Porphobilinogen + H2O <=> Hydroxymethylbilane + 4 Ammonia (R00084, EC 2.5.1.61). Catalysed by hydroxymethylbilane synthase: hemC (H3L96_08350).
* Hydroxymethylbilane <=> Uroporphyrinogen III. Hydroxymethylbilane <=> Uroporphyrinogen III + H2O (R03165, EC 4.2.1.75). Catalysed by uroporphyrinogen-III synthase: H3L96_08355.
* Uroporphyrinogen III <=> Precorrin 2. 2 S-Adenosyl-L-methionine + Uroporphyrinogen III <=> 2 S-Adenosyl-L-homocysteine + Precorrin 2 (R03194, EC 2.1.1.107). Catalysed by uroporphyrin-III C-methyltransferase / precorrin-2 dehydrogenase / sirohydrochlorin ferrochelatase: cobA (H3L96_03475); uroporphyrin-III C-methyltransferase: H3L96_08360.
* Precorrin 2 <=> Sirohydrochlorin. Precorrin 2 + NAD+ <=> Sirohydrochlorin + NADH + H+ (R03947, EC 1.3.1.76). Catalysed by uroporphyrin-III C-methyltransferase / precorrin-2 dehydrogenase / sirohydrochlorin ferrochelatase: cobA.
* Isocitrate <=> Glyoxylate. Isocitrate <=> Succinate + Glyoxylate (R00479, EC 4.1.3.1). Catalysed by isocitrate/methylisocitrate lyase: H3L96_01000.
* D-Ribose 5-phosphate <=> 5-Phospho-alpha-D-ribose 1-diphosphate. ATP + D-Ribose 5-phosphate <=> AMP + 5-Phospho-alpha-D-ribose 1-diphosphate (R01049, EC 2.7.6.1). Catalysed by ribose-phosphate pyrophosphokinase: H3L96_00920.
* L-Serine <=> O-Acetyl-L-serine. L-Serine + Acetyl-CoA <=> O-Acetyl-L-serine + CoA (R00586, EC 2.3.1.30). Catalysed by serine O-acetyltransferase: H3L96_08115, cysE (H3L96_09255).
* Hydrogen sulfide + O-Acetyl-L-serine <=> Acetate + L-Cysteine. O-Acetyl-L-serine + Hydrogen sulfide <=> L-Cysteine + Acetate (R00897, EC 2.5.1.47). Catalysed by cysteine synthase: cysK (H3L96_07270).
* L-Serine <=> 5,10-Methylenetetrahydromethanopterin. L-Serine + 5,6,7,8-Tetrahydromethanopterin <=> 5,10-Methylenetetrahydromethanopterin + Glycine + H2O (R09099, EC 2.1.2.1). Catalysed by glycine hydroxymethyltransferase: H3L96_10095.
* 2-Phospho-D-glycerate <=> 3-Phospho-D-glycerate (R01518, EC 5.4.2.11). Catalysed by 2,3-bisphosphoglycerate-dependent phosphoglycerate mutase: H3L96_03045.
* alpha-D-Glucose 6-phosphate <=> beta-D-Fructose 6-phosphate (R02740, EC 5.3.1.9). Catalysed by glucose-6-phosphate isomerase: pgi.
* 4-Maleylacetoacetate <=> 4-Fumarylacetoacetate (R03181, EC 5.2.1.2). Catalysed by maleylacetoacetate isomerase: maiA (H3L96_09640).
* 4-Hydroxybenzoate <=> Phenol. 4-Hydroxybenzoate <=> Phenol + CO2 (R01238, EC 4.1.1.61). Catalysed by flavin prenyltransferase: H3L96_07320.
* 2,3-Dihydroxytoluene <=> 2-Hydroxy-6-keto-2,4-heptadienoate. 2,3-Dihydroxytoluene + Oxygen <=> 2-Hydroxy-6-keto-2,4-heptadienoate (R04089, EC 1.13.11.2). Catalysed by catechol 2,3-dioxygenase: H3L96_04755.
* S-Formylglutathione <=> Formate. S-Formylglutathione + H2O <=> Formate + Glutathione (R00527, EC 3.1.2.12). Catalysed by S-formylglutathione hydrolase: fghA (H3L96_02640).
* Toluene <=> o-Cresol. Toluene + Oxygen + NADH + H+ <=> o-Cresol + NAD+ + H2O (R03560, EC 1.14.13.243). Catalysed by phenol/toluene 2-monooxygenase (NADH) P3/A3: H3L96_04795; phenol/toluene 2-monooxygenase (NADH) P1/A1: H3L96_04805; phenol/toluene 2-monooxygenase (NADH) P2/A2: H3L96_04800; phenol/toluene 2-monooxygenase (NADH) P4/A4: H3L96_04790; phenol/toluene 2-monooxygenase (NADH) P5/A5: H3L96_04785; phenol/toluene 2-monooxygenase (NADH) P0/A0: H3L96_04810.
* o-Cresol <=> 2,3-Dihydroxytoluene. o-Cresol + Oxygen + NADH + H+ <=> 2,3-Dihydroxytoluene + NAD+ + H2O (R03608, EC 1.14.13.243). Catalysed by phenol/toluene 2-monooxygenase (NADH) P3/A3: H3L96_04795; phenol/toluene 2-monooxygenase (NADH) P1/A1: H3L96_04805; phenol/toluene 2-monooxygenase (NADH) P2/A2: H3L96_04800; phenol/toluene 2-monooxygenase (NADH) P4/A4: H3L96_04790; phenol/toluene 2-monooxygenase (NADH) P5/A5: H3L96_04785; phenol/toluene 2-monooxygenase (NADH) P0/A0: H3L96_04810.
* L-Aspartate 4-semialdehyde <=> (2S,4S)-4-Hydroxy-2,3,4,5-tetrahydrodipicolinate. L-Aspartate 4-semialdehyde + Pyruvate <=> (2S,4S)-4-Hydroxy-2,3,4,5-tetrahydrodipicolinate + H2O (R10147, EC 4.3.3.7). Catalysed by 4-hydroxy-tetrahydrodipicolinate synthase: dapA (H3L96_05210), H3L96_08540.
* Ammonia <=> L-Glutamine. ATP + L-Glutamate + Ammonia <=> ADP + Orthophosphate + L-Glutamine (R00253, EC 6.3.1.2). Catalysed by glutamine synthetase: glnA (H3L96_02445).
* O-Succinyl-L-homoserine + Hydrogen sulfide <=> L-Homocysteine + Succinate (R01288, EC 2.5.1.-). Catalysed by O-succinylhomoserine sulfhydrylase: metZ (H3L96_07570).
* D-Glucose 1-phosphate <=> UDP-glucose. UTP + D-Glucose 1-phosphate <=> Diphosphate + UDP-glucose (R00289, EC 2.7.7.9). Catalysed by UTP--glucose-1-phosphate uridylyltransferase: galU (H3L96_05910).
* O-Phospho-L-serine <=> L-Serine. O-Phospho-L-serine + H2O <=> L-Serine + Orthophosphate (R00582, EC 3.1.3.3). Catalysed by phosphoserine phosphatase: serB (H3L96_06400).
* (R)-Lactate <=> Pyruvate. (R)-Lactate + NAD+ <=> Pyruvate + NADH + H+ (R00704, EC 1.1.1.28). Catalysed by D-lactate dehydrogenase (quinone): dld (H3L96_00455).
* Ethanol <=> Acetaldehyde. Ethanol + NAD+ <=> Acetaldehyde + NADH + H+ (R00754, EC 1.1.1.1). Catalysed by alcohol dehydrogenase: H3L96_00805.
* D-Fructose 1-phosphate <=> Glycerone phosphate. D-Fructose 1-phosphate <=> Glycerone phosphate + D-Glyceraldehyde (R02568, EC 4.1.2.13). Catalysed by fructose-bisphosphate aldolase, class II: H3L96_02085.
* beta-D-Glucose <=> beta-D-Glucose 6-phosphate. ATP + beta-D-Glucose <=> ADP + beta-D-Glucose 6-phosphate (R01600, EC 2.7.1.2). Catalysed by glucokinase: H3L96_05830.
* alpha-D-Glucose <=> alpha-D-Glucose 6-phosphate. ATP + alpha-D-Glucose <=> ADP + alpha-D-Glucose 6-phosphate (R01786, EC 2.7.1.2). Catalysed by glucokinase: H3L96_05830.
* D-Glucose 1-phosphate <=> alpha-D-Glucose 6-phosphate (R00959, EC 5.4.2.2). Catalysed by phosphomannomutase / phosphoglucomutase: H3L96_00175.
* Butanal <=> Butanoyl-CoA. Butanal + CoA + NAD+ <=> Butanoyl-CoA + NADH + H+ (R01172, EC 1.2.1.10, 1.2.1.87). Catalysed by acetaldehyde/propanal dehydrogenase: H3L96_04780.
* Pyridoxamine <=> Pyridoxal. Pyridoxamine + H2O + Oxygen <=> Pyridoxal + Ammonia + Hydrogen peroxide (R01710, EC 1.4.3.5). Catalysed by pyridoxamine 5'-phosphate oxidase: pdxH (H3L96_09360).
* Pyridoxine <=> Pyridoxal. Pyridoxine + Oxygen <=> Pyridoxal + Hydrogen peroxide (R01711, EC 1.4.3.5). Catalysed by pyridoxamine 5'-phosphate oxidase: pdxH.
* L-Homoserine <=> O-Phospho-L-homoserine. ATP + L-Homoserine <=> ADP + O-Phospho-L-homoserine (R01771, EC 2.7.1.39). Catalysed by homoserine kinase type II: thrB (H3L96_02240).
* O-Phospho-L-homoserine <=> L-Threonine. O-Phospho-L-homoserine + H2O <=> L-Threonine + Orthophosphate (R01466, EC 4.2.3.1). Catalysed by threonine synthase: H3L96_08625.
* L-Threonine <=> Glycine. L-Threonine <=> Glycine + Acetaldehyde (R00751, EC 4.1.2.48). Catalysed by threonine aldolase: H3L96_03125.
* L-Homoserine <=> L-Aspartate 4-semialdehyde. L-Homoserine + NAD+ <=> L-Aspartate 4-semialdehyde + NADH + H+ (R01773, EC 1.1.1.3). Catalysed by homoserine dehydrogenase: H3L96_07015.
* L-Homoserine <=> L-Aspartate 4-semialdehyde. L-Homoserine + NADP+ <=> L-Aspartate 4-semialdehyde + NADPH + H+ (R01775, EC 1.1.1.3). Catalysed by homoserine dehydrogenase: H3L96_07015.
* L-Homoserine <=> O-Succinyl-L-homoserine. Succinyl-CoA + L-Homoserine <=> CoA + O-Succinyl-L-homoserine (R01777, EC 2.3.1.46). Catalysed by homoserine O-acetyltransferase/O-succinyltransferase: H3L96_09685.
* (S)-Lactate <=> Pyruvate. (S)-Lactate + NAD+ <=> Pyruvate + NADH + H+ (R00703, EC 1.1.1.27). Catalysed by L-lactate dehydrogenase: H3L96_02525.
* 4-Hydroxyphenylacetate <=> 3,4-Dihydroxyphenylacetate. 4-Hydroxyphenylacetate + Oxygen + NADH + H+ <=> 3,4-Dihydroxyphenylacetate + NAD+ + H2O (R02698, EC 1.14.14.9). Catalysed by flavin reductase (NADH): hpaC (H3L96_01830).
* N-Succinyl-LL-2,6-diaminoheptanedioate <=> LL-2,6-Diaminoheptanedioate. N-Succinyl-LL-2,6-diaminoheptanedioate + H2O <=> Succinate + LL-2,6-Diaminoheptanedioate (R02734, EC 3.5.1.18). Catalysed by succinyl-diaminopimelate desuccinylase: dapE (H3L96_09260).
* LL-2,6-Diaminoheptanedioate <=> meso-2,6-Diaminoheptanedioate (R02735, EC 5.1.1.7). Catalysed by diaminopimelate epimerase: dapF (H3L96_07260).
* meso-2,6-Diaminoheptanedioate <=> L-Lysine. meso-2,6-Diaminoheptanedioate <=> L-Lysine + CO2 (R00451, EC 4.1.1.20). Catalysed by diaminopimelate decarboxylase: lysA (H3L96_03185).
* O-Phospho-L-serine <=> 3-Phosphonooxypyruvate. O-Phospho-L-serine + 2-Oxoglutarate <=> 3-Phosphonooxypyruvate + L-Glutamate (R04173, EC 2.6.1.52). Catalysed by phosphoserine aminotransferase: serC (H3L96_06535).
* 2,3,4,5-Tetrahydrodipicolinate <=> (2S,4S)-4-Hydroxy-2,3,4,5-tetrahydrodipicolinate. 2,3,4,5-Tetrahydrodipicolinate + NAD+ + H2O <=> (2S,4S)-4-Hydroxy-2,3,4,5-tetrahydrodipicolinate + NADH + H+ (R04198, EC 1.17.1.8). Catalysed by 4-hydroxy-tetrahydrodipicolinate reductase: dapB (H3L96_02470).
* 2,3,4,5-Tetrahydrodipicolinate <=> (2S,4S)-4-Hydroxy-2,3,4,5-tetrahydrodipicolinate. 2,3,4,5-Tetrahydrodipicolinate + NADP+ + H2O <=> (2S,4S)-4-Hydroxy-2,3,4,5-tetrahydrodipicolinate + NADPH + H+ (R04199, EC 1.17.1.8). Catalysed by 4-hydroxy-tetrahydrodipicolinate reductase: dapB.
* 2,3,4,5-Tetrahydrodipicolinate <=> N-Succinyl-2-L-amino-6-oxoheptanedioate. Succinyl-CoA + 2,3,4,5-Tetrahydrodipicolinate + H2O <=> CoA + N-Succinyl-2-L-amino-6-oxoheptanedioate (R04365, EC 2.3.1.117). Catalysed by 2,3,4,5-tetrahydropyridine-2,6-dicarboxylate N-succinyltransferase: dapD (H3L96_02495).
* N-Succinyl-LL-2,6-diaminoheptanedioate <=> N-Succinyl-2-L-amino-6-oxoheptanedioate. N-Succinyl-LL-2,6-diaminoheptanedioate + 2-Oxoglutarate <=> N-Succinyl-2-L-amino-6-oxoheptanedioate + L-Glutamate (R04475, EC 2.6.1.17). Catalysed by acetylornithine/N-succinyldiaminopimelate aminotransferase: H3L96_07450; N-succinyldiaminopimelate aminotransferase: H3L96_08745.
* 3-Sulfocatechol <=> 2-Hydroxymuconate. 3-Sulfocatechol + Oxygen + H2O <=> 2-Hydroxymuconate + Sulfite (R07795, EC 1.13.11.2). Catalysed by catechol 2,3-dioxygenase: H3L96_04755.
* Chloroacetaldehyde <=> Chloroacetic acid. Chloroacetaldehyde + NAD+ + H2O <=> Chloroacetic acid + NADH + H+ (R05286, EC 1.2.1.3). Catalysed by aldehyde dehydrogenase (NAD+): H3L96_06235.
* trans-3-Chloro-2-propene-1-ol <=> trans-3-Chloroallyl aldehyde. trans-3-Chloro-2-propene-1-ol + NAD+ <=> trans-3-Chloroallyl aldehyde + NADH + H+ (R05233, EC 1.1.1.1). Catalysed by alcohol dehydrogenase: H3L96_00805.
* trans-3-Chloroallyl aldehyde <=> trans-3-Chloroacrylic acid. trans-3-Chloroallyl aldehyde + H2O <=> trans-3-Chloroacrylic acid + 2 H+ (R05237, EC 1.2.1.3). Catalysed by aldehyde dehydrogenase (NAD+): H3L96_06235.
* cis-3-Chloro-2-propene-1-ol <=> cis-3-Chloroallyl aldehyde. cis-3-Chloro-2-propene-1-ol + NAD+ <=> cis-3-Chloroallyl aldehyde + NADH + H+ (R05234, EC 1.1.1.1). Catalysed by alcohol dehydrogenase: H3L96_00805.
* cis-3-Chloroallyl aldehyde <=> cis-3-Chloroacrylic acid. cis-3-Chloroallyl aldehyde + H2O <=> cis-3-Chloroacrylic acid + 2 H+ (R05238, EC 1.2.1.3). Catalysed by aldehyde dehydrogenase (NAD+): H3L96_06235.
* 3-Vinylcatechol <=> 2-Hydroxy-6-oxoocta-2,4,7-trienoate. 3-Vinylcatechol + Oxygen <=> 2-Hydroxy-6-oxoocta-2,4,7-trienoate (R05404, EC 1.13.11.2). Catalysed by catechol 2,3-dioxygenase: H3L96_04755.
* 4-Chlorocatechol <=> 5-Chloro-2-hydroxymuconic semialdehyde. 4-Chlorocatechol + Oxygen <=> 5-Chloro-2-hydroxymuconic semialdehyde (R05406, EC 1.13.11.2). Catalysed by catechol 2,3-dioxygenase: H3L96_04755.
* 1-Hydroxymethylnaphthalene <=> 1-Naphthaldehyde. 1-Hydroxymethylnaphthalene + NAD+ <=> 1-Naphthaldehyde + NADH + H+ (R06917, EC 1.1.1.1). Catalysed by alcohol dehydrogenase: H3L96_00805.
* (2-Naphthyl)methanol <=> 2-Naphthaldehyde. (2-Naphthyl)methanol + NAD+ <=> 2-Naphthaldehyde + NADH + H+ (R06927, EC 1.1.1.1). Catalysed by alcohol dehydrogenase: H3L96_00805.
* Ethanol <=> Acetaldehyde. Ethanol + Ubiquinone <=> Acetaldehyde + Ubiquinol (R09479, EC 1.1.5.5). Catalysed by alcohol dehydrogenase (quinone), cytochrome c subunit: H3L96_01805.

Other genes on the map:
* fdx (H3L96_09495): ISC system 2Fe-2S type ferredoxin [K04755]

Name of this pathway: Microbial metabolism in diverse environments - Neisseria wadsworthii
KEGG pathway nwd01120

Modules complete in this genome:
* Pentose phosphate pathway (Pentose phosphate cycle) (M00004)
* Pentose phosphate pathway, oxidative phase, glucose-6P => ribulose-5P (M00006)
* Pentose phosphate pathway, non-oxidative phase, fructose-6P => ribose-5P (M00007)
* Entner-Doudoroff pathway, glucose-6P => glyceraldehyde-3P + pyruvate (M00008)
* Benzene degradation, benzene => catechol (M00548)
* Catechol meta-cleavage, catechol => acetyl-CoA / 4-methylcatechol => propanoyl-CoA (M00569)
* Phosphate acetyltransferase-acetate kinase pathway, acetyl-CoA => acetate (M00579)
* CAM (Crassulacean acid metabolism), dark (M00168)
* Methylcitrate cycle (M00982)
